Glycerophospholipid metabolism in Citrobacter freundii 4 7 47CFAA (part 1 of 2)
Subsystem of AGORA2 Citrobacter freundii 4 7 47CFAA, a genome-scale metabolic model of Citrobacter freundii 4 7 47CFAA, version 2.01. It holds 166 reactions and 81 genes.

1. 1,3-propanediol dehydrogenase, reversible, EC 1.1.1.202
   3-Hydroxypropanal + H+ + NADH ⇌ Propane-1,3-diol + NAD+  (cytosol)
   Genes: (dhaT or HMPREF9428_RS16695) or (HMPREF9428_RS16695 or dhaT)

2. 2-Acyl-1-(1-alkenyl)-sn-glycero-3-phosphate hydrolase
   2-Acyl-1-(1-Alkenyl)-Sn-Glycero-3-Phosphate + H2O ⇌ 1-Alkenyl-2-acylglycerol + 2 H+ + phosphate  (cytosol)
   Genes: WP_003833895.1

3. CDPcholine:1-alkenyl-2-acylglycerol cholinephosphotransferase
   1-Alkenyl-2-acylglycerol + CDPcholine ⇌ Choline plasmalogen + CMP + H+  (cytosol)
   Genes: WP_003834082.1

4. Acetyl-CoA:1-alkyl-sn-glycero-3-phosphate 2-O-acetyltransferase
   1-alkyl-sn-glycerol 3-phosphate(1-) + Acetyl-CoA + H+ ⇌ 2-Acetyl-1-alkyl-sn-glycero-3-phosphate + CoA  (cytosol)
   Genes: HMPREF9428_RS07085 or WP_003832529.1

5. 14-methyl-hexa-decanoyl-ACP[acyl-carrier-protein] transferase, EC 2.3.1.180
   14-methyl-hexa-decanoyl-ACP + CoA ⇌ acyl carrier protein + fa12coa,Anteiso-C17:0 CoA Anteisoheptadecanoyl-CoA  (cytosol)
   Genes: HMPREF9428_RS08055 or WP_003832182.1

6. 2-methylbutanoyl-CoA[acyl-carrier-protein] transferase, EC 2.3.1.180
   2-methylbutanoyl-CoA(4-) + acyl carrier protein ⇌ 2-methylbutanoyl-ACP,2-methylbutyryl-ACP + CoA  (cytosol)
   Genes: WP_003832182.1 or HMPREF9428_RS08055

7. 12-methyl-tetra-decanoyl-ACP[acyl-carrier-protein] transferase, EC 2.3.1.180
   12-methyl-tetra-decanoyl-ACP + CoA ⇌ acyl carrier protein + fa4coa,Anteiso-C15:0 CoA Anteisopentadecanoyl-CoA  (cytosol)
   Genes: WP_003832182.1 or HMPREF9428_RS08055

8. 2-methylpropionyl-CoA[acyl-carrier-protein] transferase, EC 2.3.1.180
   acyl carrier protein + isobutyryl-CoA(4-) ⇌ 2-methylpropionyl-ACP,isobutyryl-ACP + CoA  (cytosol)
   Genes: WP_003832182.1 or HMPREF9428_RS08055

9. 14-methyl-pentadecanoyl-ACP[acyl-carrier-protein] transferase, EC 2.3.1.180
   14-methyl-pentadecanoyl-ACP + CoA ⇌ acyl carrier protein + fa6coa,Iso-C16:0 CoA Isohexadecanoyl-CoA  (cytosol)
   Genes: WP_003832182.1 or HMPREF9428_RS08055

10. 15-methyl-hexa-decanoyl-ACP[acyl-carrier-protein] transferase, EC 2.3.1.180
   15-methyl-hexa-decanoyl-ACP + CoA ⇌ acyl carrier protein + fa11coa, Iso-C17:0 CoA Isoheptadecanoyl-CoA  (cytosol)
   Genes: HMPREF9428_RS08055 or WP_003832182.1

11. 13-methyl-tetra-decanoyl-ACP[acyl-carrier-protein] transferase, EC 2.3.1.180
   13-methyl-tetra-decanoyl-ACP + CoA ⇌ acyl carrier protein + fa3coa,Iso-C15:0 CoA Isopentadecanoyl-CoA  (cytosol)
   Genes: HMPREF9428_RS08055 or WP_003832182.1

12. 12-methyl-tridecanoyl-ACP[acyl-carrier-protein] transferase, EC 2.3.1.180
   12-methyl-tridecanoyl-ACP + CoA ⇌ acyl carrier protein + fa1coa,Iso-C14:0 CoA Isotetradecanoyl-CoA  (cytosol)
   Genes: HMPREF9428_RS08055 or WP_003832182.1

13. 3-methylbutanoyl-CoA[acyl-carrier-protein] transferase, EC 2.3.1.180
   acyl carrier protein + Isovaleryl-CoA ⇌ 3-methylbutanoyl-ACP,isovaleryl-ACP + CoA  (cytosol)
   Genes: HMPREF9428_RS08055 or WP_003832182.1

14. hexadecanoyl-ACP[acyl-carrier-protein] transferase, EC 2.3.1.180
   CoA + Palmitoyl-ACP (n-C16:0ACP) ⇌ acyl carrier protein + Palmitoyl-CoA (n-C16:0CoA)  (cytosol)
   Genes: WP_003832182.1 or HMPREF9428_RS08055

15. stearyl-ACP[acyl-carrier-protein] transferase, EC 2.3.1.180
   CoA + Octadecanoyl-ACP (n-C18:0ACP) ⇌ acyl carrier protein + Stearoyl-CoA (n-C18:0CoA)  (cytosol)
   Genes: HMPREF9428_RS08055 or WP_003832182.1

16. tetradecanoyl-ACP[acyl-carrier-protein] transferase, EC 2.3.1.180
   CoA + Myristoyl-ACP (n-C14:0ACP) ⇌ acyl carrier protein + Tetradecanoyl-CoA (n-C14:0CoA)  (cytosol)
   Genes: WP_003832182.1 or HMPREF9428_RS08055

17. myristoyl-1-acylglycerol-3-phosphate O-acyltransferase, EC 2.3.1.51
   1-tetradecanoyl-sn-glycerol 3-phosphate + Tetradecanoyl-CoA (n-C14:0CoA) → CoA + 1,2-ditetradecanoyl-sn-glycerol 3-phosphate  (cytosol)
   Genes: HMPREF9428_RS16980 or WP_003827538.1

18. CDP-diacylglycerol synthetase (n-C14:0), EC 2.7.7.41
   CTP + H+ + 1,2-ditetradecanoyl-sn-glycerol 3-phosphate → CDP-1,2-ditetradecanoylglycerol + Diphosphate  (cytosol)
   Genes: WP_003829174.1 or HMPREF9428_RS15030

19. CDP-Diacylglycerol pyrophostatase (n-C14:0), EC 3.6.1.26
   CDP-1,2-ditetradecanoylglycerol + H2O → CMP + 2 H+ + 1,2-ditetradecanoyl-sn-glycerol 3-phosphate  (cytosol)
   Genes: HMPREF9428_RS23300

20. Phosphatidylglycerol synthase (n-C14:0), EC 2.7.8.5
   CDP-1,2-ditetradecanoylglycerol + Glycerol 3-phosphate → CMP + H+ + Phosphatidylglycerophosphate (ditetradecanoyl, n-C14:0)  (cytosol)
   Genes: HMPREF9428_RS03125 or pgsA

21. phosphatidylglycerol phosphate phosphatase (n-C14:0), EC 3.1.3.27
   H2O + Phosphatidylglycerophosphate (ditetradecanoyl, n-C14:0) → Phosphatidylglycerol (ditetradecanoyl, n-C14:0) + phosphate  (cytosol)
   Genes: (WP_003830993.1 or HMPREF9428_RS11160) or (HMPREF9428_RS04865 or WP_003833318.1)

22. myristoyl-cardiolipin synthase, EC 2.7.8.-
   2 Phosphatidylglycerol (ditetradecanoyl, n-C14:0) ⇌ cardiolipin (tetratetradecanoyl, n-C14:0) + Glycerol  (cytosol)
   Genes: HMPREF9428_RS09255 or HMPREF9428_RS04735

23. palmitoyl-cardiolipin synthase, EC 2.7.8.-
   2 Phosphatidylglycerol (dihexadecanoyl, n-C16:0) ⇌ cardiolipin (tetrahexadecanoyl, n-C16:0) + Glycerol  (cytosol)
   Genes: HMPREF9428_RS09255 or HMPREF9428_RS04735

24. stearoyl-cardiolipin synthase, EC 2.7.8.-
   2 Phosphatidylglycerol (dioctadecanoyl, n-C18:0) ⇌ cardiolipin (tetraoctadecanoyl, n-C18:0) + Glycerol  (cytosol)
   Genes: HMPREF9428_RS09255 or HMPREF9428_RS04735

25. anteisopentadecanoyl-cardiolipin synthase, EC 2.7.8.-
   2 Phosphatidylglycerol (12-methyl-tetradecanoyl, anteiso-C15) ⇌ cardiolipin (12-methyl-tetradecanoyl, anteiso-C15) + Glycerol  (cytosol)
   Genes: HMPREF9428_RS09255 or HMPREF9428_RS04735

26. anteisoheptadecanoyl-cardiolipin synthase, EC 2.7.8.-
   2 Phosphatidylglycerol (14-methyl-hexadecanoyl, anteiso-C17) ⇌ cardiolipin (14-methyl-hexadecanoyl, anteiso-C17) + Glycerol  (cytosol)
   Genes: HMPREF9428_RS09255 or HMPREF9428_RS04735

27. isotetradecanoyl-cardiolipin synthase, EC 2.7.8.-
   2 Phosphatidylglycerol (12-methyltridecanoyl, iso-C14) ⇌ cardiolipin (12-methyl-tridecanoyl, iso-C14) + Glycerol  (cytosol)
   Genes: HMPREF9428_RS04735 or HMPREF9428_RS09255

28. isopentadecanoyl-cardiolipin synthase, EC 2.7.8.-
   2 Phosphatidylglycerol (13-methyltetradecanoyl, iso-C15) ⇌ cardiolipin (13-methyl-tetradecanoyl, iso-C15) + Glycerol  (cytosol)
   Genes: HMPREF9428_RS04735 or HMPREF9428_RS09255

29. isohexadecanoyl-cardiolipin synthase, EC 2.7.8.-
   2 Phosphatidylglycerol (14-methylpentadecanoyl, iso-C16) ⇌ cardiolipin (14-methyl-pentadecanoyl, iso-C16) + Glycerol  (cytosol)
   Genes: HMPREF9428_RS04735 or HMPREF9428_RS09255

30. isoheptadecanoyl-cardiolipin synthase, EC 2.7.8.-
   2 Phosphatidylglycerol (15-methyl-hexadecanoyl, iso-C17) ⇌ cardiolipin (15-methyl-hexadecanoyl, iso-C17) + Glycerol  (cytosol)
   Genes: HMPREF9428_RS04735 or HMPREF9428_RS09255

31. Glycerol dehydrogenase, EC 1.1.1.6
   Glycerol + NAD+ → glycerone + H+ + NADH  (cytosol)
   Genes: (HMPREF9428_RS10145 or WP_003825158.1 or HMPREF9428_RS23440 or JMV71_RS03125 or HMPREF9428_RS16675) or (HMPREF9428_RS10145 or WP_003825158.1 or HMPREF9428_RS23440 or JMV71_RS03125 or HMPREF9428_RS16675)

32. dihydroxyacetone kinase, EC 2.7.1.29
   ATP + glycerone → ADP + Dihydroxyacetone phosphate + H+  (cytosol)
   Genes: HMPREF9428_RS16665

33. Alkaline Phosphatase, EC 3.1.3.1
   Dihydroxyacetone phosphate + H2O → glycerone + phosphate  (cytosol)
   Genes: (WP_003830955.1 or HMPREF9428_RS11355) or (WP_003831599.1 or WP_003827086.1)

34. Glycerol-3-Phosphate Dehydrogenase (NAD), EC 1.1.1.94
   Glycerol 3-phosphate + NAD+ ⇌ Dihydroxyacetone phosphate + H+ + NADH  (cytosol)
   Genes: HMPREF9428_RS18700 or HMPREF9428_RS18700

35. Acyl-CoA:glycerone-phosphate O-acyltransferase
   Acyl coenzyme A + Dihydroxyacetone phosphate ⇌ 1-acylglycerone 3-phosphate(2-) + CoA + H+  (cytosol)
   Genes: HMPREF9428_RS20400 or WP_003826503.1

36. Glycerol Kinase, EC 2.7.1.30
   ATP + Glycerol → ADP + Glycerol 3-phosphate + H+  (cytosol)
   Genes: HMPREF9428_RS18175 or WP_003827487.1 or HMPREF9428_RS23340 or glpK

37. glycerol-3-phosphate acyltransferase (C12:0), EC 2.3.1.15
   Dodecanoyl-ACP (n-C12:0ACP) + Glycerol 3-phosphate → 1-acyl-sn-glycerol 3-phosphate(2-) + acyl carrier protein  (cytosol)
   Genes: (WP_003828443.1 or HMPREF9428_RS20200) or (HMPREF9428_RS08065 and HMPREF9428_RS16830)

38. 1-tetradecanoyl-sn-glycerol 3-phosphate O-acyltransferase (n-C12:0), EC 2.3.1.51
   1-acyl-sn-glycerol 3-phosphate(2-) + Dodecanoyl-ACP (n-C12:0ACP) → acyl carrier protein + 1,2-didodecanoyl-sn-glycerol 3-phosphate  (cytosol)
   Genes: WP_003827538.1 or HMPREF9428_RS16980

39. CDP-diacylglycerol synthetase (n-C12:0), EC 2.7.7.41
   CTP + H+ + 1,2-didodecanoyl-sn-glycerol 3-phosphate → CDP-1,2-didodecanoylglycerol + Diphosphate  (cytosol)
   Genes: HMPREF9428_RS15030 or WP_003829174.1

40. CDP-Diacylglycerol pyrophostatase (n-C12:0), EC 3.6.1.26
   CDP-1,2-didodecanoylglycerol + H2O → CMP + 2 H+ + 1,2-didodecanoyl-sn-glycerol 3-phosphate  (cytosol)
   Genes: HMPREF9428_RS23300

41. Phosphatidylglycerol synthase (n-C12:0), EC 2.7.8.5
   CDP-1,2-didodecanoylglycerol + Glycerol 3-phosphate → CMP + H+ + Phosphatidylglycerophosphate (didodecanoyl, n-C12:0)  (cytosol)
   Genes: HMPREF9428_RS03125 or pgsA

42. phosphatidylglycerol phosphate phosphatase (n-C14:0), EC 3.1.3.27
   H2O + Phosphatidylglycerophosphate (didodecanoyl, n-C12:0) → Phosphatidylglycerol (didodecanoyl, n-C12:0) + phosphate  (cytosol)
   Genes: (WP_003830993.1 or HMPREF9428_RS11160) or (HMPREF9428_RS04865 or WP_003833318.1)

43. Phosphatidylserine syntase (n-C12:0), EC 2.7.8.8
   CDP-1,2-didodecanoylglycerol + L-serine → CMP + H+ + phosphatidylserine (didodecanoyl, n-C12:0)  (cytosol)
   Genes: HMPREF9428_RS00020

44. Phosphatidylserine decarboxylase (n-C12:0), EC 4.1.1.65
   H+ + phosphatidylserine (didodecanoyl, n-C12:0) → CO2 + phosphatidylethanolamine (didodecanoyl, n-C12:0)  (cytosol)
   Genes: HMPREF9428_RS12805 or WP_003830511.1

45. glycerol-3-phosphate acyltransferase (C14:0), EC 2.3.1.15
   Glycerol 3-phosphate + Myristoyl-ACP (n-C14:0ACP) → 1-tetradecanoyl-sn-glycerol 3-phosphate + acyl carrier protein  (cytosol)
   Genes: (WP_003828443.1 or HMPREF9428_RS20200) or (HMPREF9428_RS16830 and HMPREF9428_RS08065)

46. 1-tetradecanoyl-sn-glycerol 3-phosphate O-acyltransferase (n-C14:0), EC 2.3.1.51
   1-tetradecanoyl-sn-glycerol 3-phosphate + Myristoyl-ACP (n-C14:0ACP) → acyl carrier protein + 1,2-ditetradecanoyl-sn-glycerol 3-phosphate  (cytosol)
   Genes: WP_003827538.1 or HMPREF9428_RS16980

47. glycerol-3-phosphate acyltransferase (C14:1), EC 2.3.1.15
   Glycerol 3-phosphate + cis-tetradec-7-enoyl-[acyl-carrier protein] (n-C14:1) → 1-tetradec-7-enoyl-sn-glycerol 3-phosphate + acyl carrier protein  (cytosol)
   Genes: (HMPREF9428_RS20200 or WP_003828443.1) or (HMPREF9428_RS08065 and HMPREF9428_RS16830)

48. 1-tetradec-7-enoyl-sn-glycerol 3-phosphate O-acyltransferase (n-C14:1), EC 2.3.1.51
   1-tetradec-7-enoyl-sn-glycerol 3-phosphate + cis-tetradec-7-enoyl-[acyl-carrier protein] (n-C14:1) → acyl carrier protein + 1,2-ditetradec-7-enoyl-sn-glycerol 3-phosphate  (cytosol)
   Genes: HMPREF9428_RS16980 or WP_003827538.1

49. CDP-diacylglycerol synthetase (n-C14:1), EC 2.7.7.41
   CTP + H+ + 1,2-ditetradec-7-enoyl-sn-glycerol 3-phosphate → CDP-1,2-ditetradec-7-enoylglycerol + Diphosphate  (cytosol)
   Genes: HMPREF9428_RS15030 or WP_003829174.1

50. CDP-Diacylglycerol pyrophostatase (n-C14:1), EC 3.6.1.26
   CDP-1,2-ditetradec-7-enoylglycerol + H2O → CMP + 2 H+ + 1,2-ditetradec-7-enoyl-sn-glycerol 3-phosphate  (cytosol)
   Genes: HMPREF9428_RS23300

51. Phosphatidylglycerol synthase (n-C14:1), EC 2.7.8.5
   CDP-1,2-ditetradec-7-enoylglycerol + Glycerol 3-phosphate → CMP + H+ + Phosphatidylglycerophosphate (ditetradec-7-enoyl, n-C14:1)  (cytosol)
   Genes: pgsA or HMPREF9428_RS03125

52. phosphatidylglycerol phosphate phosphatase (n-C14:1), EC 3.1.3.27
   H2O + Phosphatidylglycerophosphate (ditetradec-7-enoyl, n-C14:1) → Phosphatidylglycerol (ditetradec-7-enoyl, n-C14:1) + phosphate  (cytosol)
   Genes: (WP_003830993.1 or HMPREF9428_RS11160) or (WP_003833318.1 or HMPREF9428_RS04865)

53. Phosphatidylserine syntase (n-C14:1), EC 2.7.8.8
   CDP-1,2-ditetradec-7-enoylglycerol + L-serine → CMP + H+ + phosphatidylserine (ditetradec-7-enoyl, n-C14:1)  (cytosol)
   Genes: HMPREF9428_RS00020

54. Phosphatidylserine decarboxylase (n-C14:1), EC 4.1.1.65
   H+ + phosphatidylserine (ditetradec-7-enoyl, n-C14:1) → CO2 + phosphatidylethanolamine (ditetradec-7-enoyl, n-C14:1)  (cytosol)
   Genes: HMPREF9428_RS12805 or WP_003830511.1

55. glycerol-3-phosphate acyltransferase (C16:0), EC 2.3.1.15
   Glycerol 3-phosphate + Palmitoyl-ACP (n-C16:0ACP) → 1-hexadecanoyl-sn-glycerol 3-phosphate + acyl carrier protein  (cytosol)
   Genes: (WP_003828443.1 or HMPREF9428_RS20200) or (HMPREF9428_RS16830 and HMPREF9428_RS08065)

56. palmitoyl-1-acylglycerol-3-phosphate O-acyltransferase, EC 2.3.1.51
   1-hexadecanoyl-sn-glycerol 3-phosphate + Palmitoyl-CoA (n-C16:0CoA) → CoA + 1,2-dihexadecanoyl-sn-glycerol 3-phosphate  (cytosol)
   Genes: WP_003827538.1 or HMPREF9428_RS16980

57. CDP-diacylglycerol synthetase (n-C16:0), EC 2.7.7.41
   CTP + H+ + 1,2-dihexadecanoyl-sn-glycerol 3-phosphate → CDP-1,2-dihexadecanoylglycerol + Diphosphate  (cytosol)
   Genes: WP_003829174.1 or HMPREF9428_RS15030

58. CDP-Diacylglycerol pyrophostatase (n-C16:0), EC 3.6.1.26
   CDP-1,2-dihexadecanoylglycerol + H2O → CMP + 2 H+ + 1,2-dihexadecanoyl-sn-glycerol 3-phosphate  (cytosol)
   Genes: HMPREF9428_RS23300

59. Phosphatidylglycerol synthase (n-C16:0), EC 2.7.8.5
   CDP-1,2-dihexadecanoylglycerol + Glycerol 3-phosphate → CMP + H+ + Phosphatidylglycerophosphate (dihexadecanoyl, n-C16:0)  (cytosol)
   Genes: pgsA or HMPREF9428_RS03125

60. phosphatidylglycerol phosphate phosphatase (n-C16:0), EC 3.1.3.27
   H2O + Phosphatidylglycerophosphate (dihexadecanoyl, n-C16:0) → Phosphatidylglycerol (dihexadecanoyl, n-C16:0) + phosphate  (cytosol)
   Genes: (HMPREF9428_RS11160 or WP_003830993.1) or (WP_003833318.1 or HMPREF9428_RS04865)

61. Phosphatidylserine syntase (n-C16:0), EC 2.7.8.8
   CDP-1,2-dihexadecanoylglycerol + L-serine → CMP + H+ + phosphatidylserine (dihexadecanoyl, n-C16:0)  (cytosol)
   Genes: HMPREF9428_RS00020

62. Phosphatidylserine decarboxylase (n-C16:0), EC 4.1.1.65
   H+ + phosphatidylserine (dihexadecanoyl, n-C16:0) → CO2 + phosphatidylethanolamine (dihexadecanoyl, n-C16:0)  (cytosol)
   Genes: WP_003830511.1 or HMPREF9428_RS12805

63. 1-hexadecanoyl-sn-glycerol 3-phosphate O-acyltransferase (n-C16:0), EC 2.3.1.51
   1-hexadecanoyl-sn-glycerol 3-phosphate + Palmitoyl-ACP (n-C16:0ACP) → acyl carrier protein + 1,2-dihexadecanoyl-sn-glycerol 3-phosphate  (cytosol)
   Genes: WP_003827538.1 or HMPREF9428_RS16980

64. glycerol-3-phosphate acyltransferase (C16:1), EC 2.3.1.15
   Glycerol 3-phosphate + cis-hexadec-9-enoyl-[acyl-carrier protein] (n-C16:1) → 1-hexadec-9-enoyl-sn-glycerol 3-phosphate + acyl carrier protein  (cytosol)
   Genes: (HMPREF9428_RS20200 or WP_003828443.1) or (HMPREF9428_RS16830 and HMPREF9428_RS08065)

65. 1-hexadec-7-enoyl-sn-glycerol 3-phosphate O-acyltransferase (n-C16:1), EC 2.3.1.51
   1-hexadec-9-enoyl-sn-glycerol 3-phosphate + cis-hexadec-9-enoyl-[acyl-carrier protein] (n-C16:1) → acyl carrier protein + 1,2-dihexadec-9-enoyl-sn-glycerol 3-phosphate  (cytosol)
   Genes: WP_003827538.1 or HMPREF9428_RS16980

66. CDP-diacylglycerol synthetase (n-C16:1), EC 2.7.7.41
   CTP + H+ + 1,2-dihexadec-9-enoyl-sn-glycerol 3-phosphate → CDP-1,2-dihexadec-9-enoylglycerol + Diphosphate  (cytosol)
   Genes: WP_003829174.1 or HMPREF9428_RS15030

67. CDP-Diacylglycerol pyrophostatase (n-C16:1), EC 3.6.1.26
   CDP-1,2-dihexadec-9-enoylglycerol + H2O → CMP + 2 H+ + 1,2-dihexadec-9-enoyl-sn-glycerol 3-phosphate  (cytosol)
   Genes: HMPREF9428_RS23300

68. Phosphatidylglycerol synthase (n-C16:1), EC 2.7.8.5
   CDP-1,2-dihexadec-9-enoylglycerol + Glycerol 3-phosphate → CMP + H+ + Phosphatidylglycerophosphate (dihexadec-9-enoyl, n-C16:1)  (cytosol)
   Genes: pgsA or HMPREF9428_RS03125

69. phosphatidylglycerol phosphate phosphatase (n-C16:1), EC 3.1.3.27
   H2O + Phosphatidylglycerophosphate (dihexadec-9-enoyl, n-C16:1) → Phosphatidylglycerol (dihexadec-9-enoyl, n-C16:1) + phosphate  (cytosol)
   Genes: (HMPREF9428_RS11160 or WP_003830993.1) or (HMPREF9428_RS04865 or WP_003833318.1)

70. Phosphatidylserine syntase (n-C16:1), EC 2.7.8.8
   CDP-1,2-dihexadec-9-enoylglycerol + L-serine → CMP + H+ + phosphatidylserine (dihexadec-9-enoyl, n-C16:1)  (cytosol)
   Genes: HMPREF9428_RS00020

71. Phosphatidylserine decarboxylase (n-C16:1), EC 4.1.1.65
   H+ + phosphatidylserine (dihexadec-9-enoyl, n-C16:1) → CO2 + phosphatidylethanolamine (dihexadec-9enoyl, n-C16:1)  (cytosol)
   Genes: WP_003830511.1 or HMPREF9428_RS12805

72. glycerol-3-phosphate acyltransferase (C18:0), EC 2.3.1.15
   Glycerol 3-phosphate + Octadecanoyl-ACP (n-C18:0ACP) → 1-octadecanoyl-sn-glycerol 3-phosphate + acyl carrier protein  (cytosol)
   Genes: (HMPREF9428_RS20200 or WP_003828443.1) or (HMPREF9428_RS16830 and HMPREF9428_RS08065)

73. stearoyl-1-acylglycerol-3-phosphate O-acyltransferase, EC 2.3.1.51
   1-octadecanoyl-sn-glycerol 3-phosphate + Stearoyl-CoA (n-C18:0CoA) → CoA + 1,2-dioctadecanoyl-sn-glycerol 3-phosphate  (cytosol)
   Genes: HMPREF9428_RS16980 or WP_003827538.1

74. CDP-diacylglycerol synthetase (n-C18:0), EC 2.7.7.41
   CTP + H+ + 1,2-dioctadecanoyl-sn-glycerol 3-phosphate → CDP-1,2-dioctadecanoylglycerol + Diphosphate  (cytosol)
   Genes: HMPREF9428_RS15030 or WP_003829174.1

75. CDP-Diacylglycerol pyrophostatase (n-C18:0), EC 3.6.1.26
   CDP-1,2-dioctadecanoylglycerol + H2O → CMP + 2 H+ + 1,2-dioctadecanoyl-sn-glycerol 3-phosphate  (cytosol)
   Genes: HMPREF9428_RS23300

76. Phosphatidylglycerol synthase (n-C18:0), EC 2.7.8.5
   CDP-1,2-dioctadecanoylglycerol + Glycerol 3-phosphate → CMP + H+ + Phosphatidylglycerophosphate (dioctadecanoyl, n-C18:0)  (cytosol)
   Genes: HMPREF9428_RS03125 or pgsA

77. phosphatidylglycerol phosphate phosphatase (n-C18:0), EC 3.1.3.27
   H2O + Phosphatidylglycerophosphate (dioctadecanoyl, n-C18:0) → Phosphatidylglycerol (dioctadecanoyl, n-C18:0) + phosphate  (cytosol)
   Genes: (HMPREF9428_RS11160 or WP_003830993.1) or (HMPREF9428_RS04865 or WP_003833318.1)

78. Phosphatidylserine syntase (n-C18:0), EC 2.7.8.8
   CDP-1,2-dioctadecanoylglycerol + L-serine → CMP + H+ + phosphatidylserine (dioctadecanoyl, n-C18:0)  (cytosol)
   Genes: HMPREF9428_RS00020

79. Phosphatidylserine decarboxylase (n-C18:0), EC 4.1.1.65
   H+ + phosphatidylserine (dioctadecanoyl, n-C18:0) → CO2 + phosphatidylethanolamine (dioctadecanoyl, n-C18:0)  (cytosol)
   Genes: HMPREF9428_RS12805 or WP_003830511.1

80. 1-octadecanoyl-sn-glycerol 3-phosphate O-acyltransferase (n-C18:0), EC 2.3.1.51
   1-octadecanoyl-sn-glycerol 3-phosphate + Octadecanoyl-ACP (n-C18:0ACP) → acyl carrier protein + 1,2-dioctadecanoyl-sn-glycerol 3-phosphate  (cytosol)
   Genes: WP_003827538.1 or HMPREF9428_RS16980

81. glycerol-3-phosphate acyltransferase (C18:1), EC 2.3.1.15
   Glycerol 3-phosphate + cis-octadec-11-enoyl-[acyl-carrier protein] (n-C18:1) → 1-octadec-11-enoyl-sn-glycerol 3-phosphate + acyl carrier protein  (cytosol)
   Genes: (WP_003828443.1 or HMPREF9428_RS20200) or (HMPREF9428_RS08065 and HMPREF9428_RS16830)

82. 1-octadec-7-enoyl-sn-glycerol 3-phosphate O-acyltransferase (n-C18:1), EC 2.3.1.51
   1-octadec-11-enoyl-sn-glycerol 3-phosphate + cis-octadec-11-enoyl-[acyl-carrier protein] (n-C18:1) → acyl carrier protein + 1,2-dioctadec-11-enoyl-sn-glycerol 3-phosphate  (cytosol)
   Genes: WP_003827538.1 or HMPREF9428_RS16980

83. CDP-diacylglycerol synthetase (n-C18:1), EC 2.7.7.41
   CTP + H+ + 1,2-dioctadec-11-enoyl-sn-glycerol 3-phosphate → CDP-1,2-dioctadec-11-enoylglycerol + Diphosphate  (cytosol)
   Genes: WP_003829174.1 or HMPREF9428_RS15030

84. CDP-Diacylglycerol pyrophostatase (n-C18:1), EC 3.6.1.26
   CDP-1,2-dioctadec-11-enoylglycerol + H2O → CMP + 2 H+ + 1,2-dioctadec-11-enoyl-sn-glycerol 3-phosphate  (cytosol)
   Genes: HMPREF9428_RS23300

85. Phosphatidylglycerol synthase (n-C18:1), EC 2.7.8.5
   CDP-1,2-dioctadec-11-enoylglycerol + Glycerol 3-phosphate → CMP + H+ + Phosphatidylglycerophosphate (dioctadec-11-enoyl, n-C18:1)  (cytosol)
   Genes: HMPREF9428_RS03125 or pgsA

86. phosphatidylglycerol phosphate phosphatase (n-C18:1), EC 3.1.3.27
   H2O + Phosphatidylglycerophosphate (dioctadec-11-enoyl, n-C18:1) → Phosphatidylglycerol (dioctadec-11-enoyl, n-C18:1) + phosphate  (cytosol)
   Genes: (WP_003830993.1 or HMPREF9428_RS11160) or (HMPREF9428_RS04865 or WP_003833318.1)

87. Phosphatidylserine syntase (n-C18:1), EC 2.7.8.8
   CDP-1,2-dioctadec-11-enoylglycerol + L-serine → CMP + H+ + phosphatidylserine (dioctadec-11-enoyl, n-C18:1)  (cytosol)
   Genes: HMPREF9428_RS00020

88. Phosphatidylserine decarboxylase (n-C18:1), EC 4.1.1.65
   H+ + phosphatidylserine (dioctadec-11-enoyl, n-C18:1) → CO2 + phosphatidylethanolamine (dioctadec-11-enoyl, n-C18:1)  (cytosol)
   Genes: WP_003830511.1 or HMPREF9428_RS12805

89. anteisopentadecanoyl-glycerol-3-phosphate O-acyltransferase, EC 2.3.1.15
   fa4coa,Anteiso-C15:0 CoA Anteisopentadecanoyl-CoA + Glycerol 3-phosphate + H+ → 1-anteisopentadecanoyl-sn-glycerol 3-phosphate (12-methyl-tetradecanoyl, anteiso-C15) + CoA  (cytosol)
   Genes: (HMPREF9428_RS20200 or WP_003828443.1) or (HMPREF9428_RS16830 and HMPREF9428_RS08065)